Organism: Mus musculus
Category: Metabolic

Reactions and transport:
1. NADH + Dihydroxyacetone phosphate + Hydrogen Ion => NAD + Glycerol 3-phosphate; enzyme: Glycerol-3-phosphate dehydrogenase [NAD(+)], cytoplasmic (Gpd1)
2. Palmityl-CoA + Glycerol 3-phosphate => Coenzyme A + LPA(16:0/0:0); enzyme: Glycerol-3-phosphate acyltransferase 1, mitochondrial (Gpam)
3. Transport: LPA(16:0/0:0) [Mitochondrial Outer Membrane] => LPA(16:0/0:0) [Endoplasmic Reticulum Membrane]
4. Stearoyl-CoA + LPA(16:0/0:0) => Coenzyme A + PA(16:0/18:0); enzyme: 1-acyl-sn-glycerol-3-phosphate acyltransferase beta (Agpat2)
5. Water + PA(16:0/18:0) => DG(16:0/18:0/0:0) + Phosphate; enzyme: Phosphatidate phosphatase LPIN1 (Lpin1)
6. Docosanoyl-CoA + DG(16:0/18:0/0:0) => Coenzyme A + TG(16:0/18:0/22:0); enzyme: Diacylglycerol O-acyltransferase 1 (Dgat1)

Linked pathways:
Glycolysis via Dihydroxyacetone phosphate

Proteins:
Diacylglycerol O-acyltransferase 1 (Dgat1, Q9Z2A7); Glycerol-3-phosphate acyltransferase 1, mitochondrial (Gpam, Q61586); Phosphatidate phosphatase LPIN1 (Lpin1, Q91ZP3); 1-acyl-sn-glycerol-3-phosphate acyltransferase beta (Agpat2, Q8K3K7); Glycerol-3-phosphate dehydrogenase [NAD(+)], cytoplasmic (Gpd1, P13707)

Metabolites:
Coenzyme A; DG(16:0/18:0/0:0); Dihydroxyacetone phosphate; Docosanoyl-CoA; Glycerol 3-phosphate; Hydrogen Ion; LPA(16:0/0:0); NAD; NADH; PA(16:0/18:0); Palmityl-CoA; Phosphate; Stearoyl-CoA; TG(16:0/18:0/22:0); Water

Description:
A triglyceride (TG, triacylglycerol, TAG, or triacylglyceride) is an ester derived from glycerol and three fatty acids. Triglycerides are the main constituents of body fat in humans and other animals, as well as vegetable fat. They are also present in the blood to enable the bidirectional transference of adipose fat and blood glucose from the liver, and are a major component of human skin oils (Wikipedia). De novo biosynthesis of triglycerides is also known as the phosphatidic acid pathway, and it is mainly associated with the liver and adipose tissue. All membrane-localized enzymes are coloured dark green in the image. First, dihydroxyacetone phosphate (or glycerone phosphate) from glycolysis is used by the cytosolic enzyme glycerol-3-phosphate dehydrogenase [NAD(+)] to synthesize sn-glycerol 3-phosphate. Second, the mitochondrial outer membrane enzyme glycerol-3-phosphate acyltransferase esterifies an acyl-group to the sn-1 position of sn-glycerol 3-phosphate to form 1-acyl-sn-glycerol 3-phosphate (lysophosphatidic acid or LPA). The next three steps are localized to the endoplasmic reticulum membrane. The enzyme 1-acyl-sn-glycerol-3-phosphate acyltransferase converts LPA into phosphatidic acid (1,2-diacyl-sn-glycerol 3-phosphate) by esterifying an acyl-group to the sn-2 position of the glycerol backbone. Next, magnesium-dependent phosphatidate phosphatase catalyzes the conversion of phosphatidic acid into diacylglycerol. Last, the enzyme diacylglycerol O-acyltransferase synthesizes triacylglycerol from diacylglycerol and a fatty acyl-CoA.

Pathway: De Novo Triacylglycerol Biosynthesis TG(16:0/18:0/22:0) (SMP0065188, PW066198)